Reactions with no subsystem in Rothia aeria F0474
Subsystem of AGORA 1.03 Rothia aeria F0474, a genome-scale metabolic model of Rothia aeria F0474. It holds 11 reactions and 16 genes.

1. ATP synthase (four protons for one ATP)
   ADP [cytosol] + 4 H+ [extracellular space] + phosphate [cytosol] -> ATP [cytosol] + H2O [cytosol] + 3 H+ [cytosol]
   Genes: 1125724.3.peg.1892 and 1125724.3.peg.1893 and 1125724.3.peg.1894 and 1125724.3.peg.1895 and 1125724.3.peg.1896 and 1125724.3.peg.1897 and 1125724.3.peg.1898 and 1125724.3.peg.1899

2. cytochrome oxidase bd (ubiquinol-8: 2 protons)
   2 H+ [cytosol] + 0.5 O2 [cytosol] + Ubiquinol-8 [cytosol] -> H2O [cytosol] + 2 H+ [extracellular space] + Ubiquinone-8 [cytosol]
   Genes: 1125724.3.peg.226 and 1125724.3.peg.227 and 1125724.3.peg.228

3. ferredoxin oxidoreductase
   Reduced ferredoxin + NADP+ <-> Oxidized ferredoxin + H+ + NADPH  (cytosol)
   Genes: g.24422.CDS.1258

4. hydrogenase (ubiquinone-8: 2 protons)
   Hydrogen [cytosol] + 2 H+ [cytosol] + Ubiquinone-8 [cytosol] -> 2 H+ [extracellular space] + Ubiquinol-8 [cytosol]
   Genes: unknown genes and g.24422.CDS.245 and unknown genes

5. NADH dehydrogenase (ubiquinone-8 )
   H+ + NADH + Ubiquinone-8 -> NAD+ + Ubiquinol-8  (cytosol)
   Genes: g.24422.CDS.1574

6. NADH dehydrogenase (demethylmenaquinone-8 & 0 protons)
   2-Demethylmenaquinone 8 + H+ + NADH -> 2-Demethylmenaquinol 8 + NAD+  (cytosol)
   Genes: g.24422.CDS.1574

7. nitrite Reductase (NADH), EC 1.7.1.15, 1.7.1.4
   5 H+ + 3 NADH + Nitrite -> 2 H2O + 3 NAD+ + Ammonium  (cytosol)
   Genes: 1125724.3.peg.1314 and 1125724.3.peg.1315

8. Nitrite reductase (NADP), EC 1.7.1.4
   5 H+ + 3 NADPH + Nitrite -> 2 H2O + 3 NADP+ + Ammonium  (cytosol)
   Genes: 1125724.3.peg.1314 and 1125724.3.peg.1315

9. cytochrome oxidase bd (menaquinol-8: 2 protons)
   2 H+ [cytosol] + Menaquinol 8 [cytosol] + 0.5 O2 [cytosol] -> H2O [cytosol] + 2 H+ [extracellular space] + Menaquinone 8 [cytosol]
   Genes: 1125724.3.peg.226 and 1125724.3.peg.227 and 1125724.3.peg.228

10. NADH dehydrogenase (menaquinone-8 & 0 protons)
   H+ + Menaquinone 8 + NADH -> Menaquinol 8 + NAD+  (cytosol)
   Genes: g.24422.CDS.1574

11. biomass408
   0.0030965 10-Formyltetrahydrofolate + 0.0030965 2-Demethylmenaquinone 8 + 0.0030965 5-Methyltetrahydrofolate + 0.0030965 acyl carrier protein + 0.025011 Peptidoglycan polymer (n subunits) + 0.0030965 Adenosylcobalamin + 0.42793 L-alanine + 0.0030965 S-Adenosyl-L-methionine + 0.2467 L-argininium(1+) + 0.20083 L-asparagine + 0.20083 L-aspartate(1-) + 40.1102 ATP + 0.0030965 calcium(2+) + 0.0030965 Chloride + 0.010648 cardiolipin (tetraoctadecanoyl, n-C18:0) + 0.010648 cardiolipin (14-methyl-hexadecanoyl, anteiso-C17) + 0.010648 cardiolipin (15-methyl-hexadecanoyl, iso-C17) + 0.0030965 CoA + 0.0030965 Co2+ + 0.025011 core oligosaccharide lipid A + 0.084104 CTP + 0.0030965 Cu2+ + 0.076146 L-cysteine + 0.013882 dATP + 0.018157 dCTP + 0.018157 dGTP + DNA replication + 0.013882 dTTP + 0.0030965 FAD + 0.0030965 Fe2+ + 0.0030965 Fe3+ + 0.21909 L-glutamine + 0.21909 L-glutamate(1-) + 0.50987 Glycine + 0.0030965 Reduced glutathione + 0.13541 GTP + 35.5403 H2O + 0.079264 L-histidine + 0.2418 L-isoleucine + 0.0030965 potassium + 0.37539 L-leucine + 0.28544 L-lysinium(1+) + 0.1278 L-methionine + 0.0030965 magnesium + 0.0030965 Mn2+ + 0.0030965 Menaquinone 8 + 0.0030965 NAD+ + 0.0030965 NADP+ + 0.010648 phosphatidylethanolamine (dioctadecanoyl, n-C18:0) + 0.010648 Phosphatidylethanolamine (14-methyl-hexadecanoyl, anteiso-C17) + 0.010648 Phosphatidylethanolamine (15-methyl-hexadecanoyl, iso-C17) + 0.010648 Phosphatidylglycerol (dioctadecanoyl, n-C18:0) + 0.010648 Phosphatidylglycerol (14-methyl-hexadecanoyl, anteiso-C17) + 0.010648 Phosphatidylglycerol (15-methyl-hexadecanoyl, iso-C17) + 0.15452 L-phenylalanine + 0.0030965 Protoheme + 0.18435 L-proline + Protein biosynthesis + 0.0030965 Putrescine + 0.0030965 Pyridoxal 5-phosphate + 0.0030965 Ubiquinone-8 + 0.0030965 Riboflavin + RNA transcription + 0.17946 L-serine + 0.0030965 Siroheme + 0.0030965 sulfate + 0.0030965 Spermidine + 0.0030965 5,6,7,8-Tetrahydrofolate + 0.0030965 Thiamine diphosphate + 0.21107 L-threonine + 0.047202 L-tryptophan + 0.12068 L-tyrosine + 0.025011 Undecaprenyl diphosphate + 0.090832 UTP + 0.35223 L-valine + 0.0030965 Zinc -> 0.025011 Peptidoglycan polymer (n-1 subunits) + 40 ADP + 0.0030965 apoprotein + Produced biomass + 0.0030965 Cobinamide + 0.0030965 5,6-Dimethylbenzimidazole + 40 H+ + 39.9969 phosphate + 0.4846 Diphosphate  (cytosol)